Rectum.out.p_ctg.gfa.seq.fa.len.circular.fa.121 (ParkinsonLab/ChickenGIT_modeling): GDP-mannose biosynthesis
Organism: an organism or community that the file does not name
5 reactions and 2 genes.

1. D-glucose-6-phosphate aldose-ketose-isomerase (rxn00558_c0), EC 5.3.1.9
   D-glucose-6-phosphate <=> D-fructose-6-phosphate  (cytosol)
   Genes: Rectum_out_p_ctg_gfa_seq_fa_len_circular_654085_652835
   KEGG R00771; MetaNetX MNXR106678

2. beta-D-Glucose 6-phosphate ketol-isomerase (rxn02380_c0), EC 5.3.1.9
   beta-D-Glucose 6-phosphate <=> D-fructose-6-phosphate  (cytosol)
   Genes: Rectum_out_p_ctg_gfa_seq_fa_len_circular_654085_652835

3. D-Mannose 6-phosphate 1,6-phosphomutase (rxn01329_c0), EC 5.4.2.8, 2.7.5.7
   D-mannose-6-phosphate <=> D-Mannose1-phosphate  (cytosol)
   Genes: Rectum_out_p_ctg_gfa_seq_fa_len_circular_1361118_1359409
   KEGG R01818; MetaNetX MNXR101729

4. alpha-D-Glucose 6-phosphate ketol-isomerase (rxn01977_c0), EC 5.3.1.9
   D-glucose-6-phosphate <=> beta-D-Glucose 6-phosphate  (cytosol)
   Genes: Rectum_out_p_ctg_gfa_seq_fa_len_circular_654085_652835

5. alpha-D-Glucose 6-phosphate ketol-isomerase (rxn15364_c0), EC 5.3.1.9
   6-O-phosphonato-alpha-D-glucopyranose <=> 6-O-phosphonato-beta-D-fructofuranose  (cytosol)
   Genes: Rectum_out_p_ctg_gfa_seq_fa_len_circular_654085_652835

Genes: Rectum_out_p_ctg_gfa_seq_fa_len_circular_654085_652835, Rectum_out_p_ctg_gfa_seq_fa_len_circular_1361118_1359409